One subsystem of SRR22360824_bin.10 (ParkinsonLab/Chicken_microbiome), a genome-scale metabolic model of an organism or community that the file does not name: 19 reactions and 2 genes.

- NAD + Ethanol <-> H+ + Acetaldehyde + NADH in the cytosol. Ethanol:NAD+ oxidoreductase (EC 1.1.1.1), encoded by k141_84490_4782_3652.
- NAD + CoA + Acetaldehyde <-> H+ + NADH + Acetyl-CoA in the cytosol. acetaldehyde:NAD+ oxidoreductase (CoA-acetylating) (EC 1.2.1.10), encoded by k141_176568_4918_5790.
- NAD + Glycerol <-> H+ + NADH + D-Glyceraldehyde in the cytosol. Glycerol:NAD+ oxidoreductase (EC 1.1.1.1), encoded by k141_84490_4782_3652.
- NAD + CoA + Butanal <-> H+ + NADH + Butyryl-CoA in the cytosol. butanal:NAD+ oxidoreductase (CoA-acylating) (EC 1.2.1.10), encoded by k141_176568_4918_5790.
- NAD + Retinol <-> H+ + NADH + Retinal in the cytosol. Retinol:NAD+ oxidoreductase (EC 1.1.1.1), encoded by k141_84490_4782_3652.
- H+ + NADH + Propanal <-> NAD + Optal in the cytosol. Propane-1,3-diol:NAD+ 1-oxidoreductase (EC 1.1.1.1), encoded by k141_84490_4782_3652.
- NAD + 2-phenylethanol <-> H+ + NADH + alpha-Tolualdehyde in the cytosol. Phenylethylalcohol:NAD+ oxidoreductase (EC 1.1.1.1), encoded by k141_84490_4782_3652.
- NAD + Tyrosol <-> H+ + NADH + 4-Hydroxyphenylacetaldehyde in the cytosol. 4-Hydroxyphenylethanol:NAD+ oxidoreductase (EC 1.1.1.1), encoded by k141_84490_4782_3652.
- NAD + 5beta-Cholestane-3alpha,7alpha,26-triol <-> H+ + NADH + 3alpha,7alpha-Dihydroxy-5beta-cholestan-26-al in the cytosol. rxn03282 (EC 1.1.1.1), encoded by k141_84490_4782_3652.
- NAD + 3,4-Dihydroxyphenylethyleneglycol <-> H+ + NADH + 3,4-Dihydroxymandelaldehyde in the cytosol. 3,4-Dihydroxyphenylethyleneglycol:NAD+ oxidoreductase (EC 1.1.1.1), encoded by k141_84490_4782_3652.
- NAD + Isoamyl alcohol <-> H+ + NADH + 3-Methylbutanal in the cytosol. 3-Methylbutanol:NAD(P) oxidoreductase (EC 1.1.1.1), encoded by k141_84490_4782_3652.
- NAD + 1-Naphthalenemethanol <-> H+ + NADH + 1-Naphthaldehyde in the cytosol. 1-hydroxymethylnaphthalene:NAD+ oxidoreductase (EC 1.1.1.1), encoded by k141_84490_4782_3652.
- NAD + (2-Naphthyl)methanol <-> H+ + NADH + 2-Naphthaldehyde in the cytosol. (2-naphthyl)methanol:NAD+ oxidoreductase (EC 1.1.1.1), encoded by k141_84490_4782_3652.
- H+ + NADH + Chloral hydrate -> H2O + NAD + Trichloroethanol in the cytosol. Trichloroethanol:NAD+ oxidoreductase (EC 1.1.1.1), encoded by k141_84490_4782_3652.
- H+ + NADH + Aldophosphamide <-> NAD + Alcophosphamide in the cytosol. alcophosphamide:NAD+ oxidoreductase (EC 1.1.1.1), encoded by k141_84490_4782_3652.
- NAD + 2-Phenyl-1,3-propanediol monocarbamate <-> H+ + NADH + 3-Carbamoyl-2-phenylpropionaldehyde in the cytosol. 2-phenyl-1,3-propanediol monocarbamate:NAD+ oxidoreductase (EC 1.1.1.1), encoded by k141_84490_4782_3652.
- NAD + 4-Hydroxy-5-phenyltetrahydro-1,3-oxazin-2-one <-> H+ + NADH + 5-Phenyl-1,3-oxazinane-2,4-dione in the cytosol. 4-hydroxy-5-phenyltetrahydro-1,3-oxazin-2-one:NAD+ oxidoreductase (EC 1.1.1.1), encoded by k141_84490_4782_3652.
- NAD + trans-3-Chloro-2-propene-1-ol <-> H+ + NADH + 3-Chloroallyl aldehyde in the cytosol. trans-3-Chloro-2-propene-1-ol:NAD+ oxidoreductase (EC 1.1.1.1), encoded by k141_84490_4782_3652.
- NAD + cis-3-Chloro-2-propene-1-ol <-> H+ + NADH + cis-3-Chloroallyl aldehyde in the cytosol. cis-3-Chloro-2-propene-1-ol:NAD+ oxidoreductase (EC 1.1.1.1), encoded by k141_84490_4782_3652.

Genes: k141_176568_4918_5790, k141_84490_4782_3652

Subsystem: pyruvate fermentation to ethanol I